Cardiolipin Biosynthesis CL(i-12:0/i-16:0/i-21:0/a-25:0) (SMP0052629, PW053537)

Organism: Homo sapiens
Category: Disease

Description:
Cardiolipin (CL) is an important component of the inner mitochondrial membrane where it constitutes about 20% of the total lipid composition. It is essential for the optimal function of numerous enzymes that are involved in mitochondrial energy metabolism. (Wikipedia) Cardiolipin biosynthesis occurs mainly in the mitochondria, but there also exists an alternative synthesis route for CDP-diacylglycerol that takes place in the endoplasmic reticulum. This second route may supplement this pathway. All membrane-localized enzymes are coloured dark green in the image. First, dihydroxyacetone phosphate (or glycerone phosphate) from glycolysis is used by the cytosolic enzyme glycerol-3-phosphate dehydrogenase [NAD(+)] to synthesize sn-glycerol 3-phosphate. Second, the mitochondrial outer membrane enzyme glycerol-3-phosphate acyltransferase esterifies an acyl-group to the sn-1 position of sn-glycerol 3-phosphate to form 1-acyl-sn-glycerol 3-phosphate (lysophosphatidic acid or LPA). Third, the enzyme 1-acyl-sn-glycerol-3-phosphate acyltransferase converts LPA into phosphatidic acid (PA or 1,2-diacyl-sn-glycerol 3-phosphate) by esterifying an acyl-group to the sn-2 position of the glycerol backbone. PA is then transferred to the inner mitochondrial membrane to continue cardiolipin synthesis. Fourth, magnesium-dependent phosphatidate cytidylyltransferase catalyzes the conversion of PA into CDP-diacylglycerol. Fifth, CDP-diacylglycerol--glycerol-3-phosphate 3-phosphatidyltransferase synthesizes phosphatidylglycerophosphate (PGP). Sixth, phosphatidylglycerophosphatase and protein-tyrosine phosphatase dephosphorylates PGP to form phosphatidylglycerol (PG). Last, cardiolipin synthase catalyzes the synthesis of cardiolipin by transferring a phosphatidyl group from a second CDP-diacylglycerol to PG. It requires a divalent metal cation cofactor. Newly synthesized cardiolipins undergo remodeling, a process carried out by the enzyme tafazzin. A mutated tafazzin gene disrupts this post-synthetic remodeling and causes Barth syndrome (BTHS), an X-linked human disease (PMID: 16973164). BTHS patients seem to lack acyl specificity and consequently, many potential cardiolipin species can exist (PMID: 16226238).

Proteins:
Phosphatidate cytidylyltransferase 2 (CDS2, O95674); Cardiolipin synthase (CRLS1, Q9UJA2); CDP-diacylglycerol--glycerol-3-phosphate 3-phosphatidyltransferase, mitochondrial (PGS1, Q32NB8); Glycerol-3-phosphate acyltransferase 1, mitochondrial (GPAM, Q9HCL2); Glycerol-3-phosphate dehydrogenase [NAD(+)], cytoplasmic (GPD1, P21695); Phosphatidylglycerophosphatase and protein-tyrosine phosphatase 1 (PTPMT1, Q8WUK0); 1-acyl-sn-glycerol-3-phosphate acyltransferase epsilon (AGPAT5, Q9NUQ2)

Metabolites:
CDP-DG(i-12:0/i-16:0); CDP-DG(i-21:0/a-25:0); CL(i-12:0/i-16:0/i-21:0/a-25:0); Coenzyme A; Cytidine monophosphate; Cytidine triphosphate; Dihydroxyacetone phosphate; Glycerol 3-phosphate; Hydrogen Ion; Isododecanoyl-CoA; Isohexadecanoyl-CoA; LPA(i-12:0/0:0); NAD; NADH; PA(i-12:0/i-16:0); PG(i-12:0/i-16:0); PGP(i-12:0/i-16:0); Phosphate; Pyrophosphate; Water

Reactions and transport:
1. NADH + Dihydroxyacetone phosphate + Hydrogen Ion => NAD + Glycerol 3-phosphate; enzyme: Glycerol-3-phosphate dehydrogenase [NAD(+)], cytoplasmic (GPD1)
2. Isododecanoyl-CoA + Glycerol 3-phosphate => Coenzyme A + LPA(i-12:0/0:0); enzyme: Glycerol-3-phosphate acyltransferase 1, mitochondrial (GPAM)
3. LPA(i-12:0/0:0) + Isohexadecanoyl-CoA => Coenzyme A + PA(i-12:0/i-16:0); enzyme: 1-acyl-sn-glycerol-3-phosphate acyltransferase epsilon (AGPAT5)
4. Cytidine triphosphate + PA(i-12:0/i-16:0) => CDP-DG(i-12:0/i-16:0) + Pyrophosphate; enzyme: Phosphatidate cytidylyltransferase 2 (CDS2); EC 2.7.7.41
5. CDP-DG(i-12:0/i-16:0) + Glycerol 3-phosphate => Cytidine monophosphate + PGP(i-12:0/i-16:0); enzyme: CDP-diacylglycerol--glycerol-3-phosphate 3-phosphatidyltransferase, mitochondrial (PGS1); EC 2.7.8.5
6. Water + PGP(i-12:0/i-16:0) => PG(i-12:0/i-16:0) + Phosphate; enzyme: Phosphatidylglycerophosphatase and protein-tyrosine phosphatase 1 (PTPMT1)
7. CDP-DG(i-21:0/a-25:0) + PG(i-12:0/i-16:0) => Cytidine monophosphate + CL(i-12:0/i-16:0/i-21:0/a-25:0); enzyme: Cardiolipin synthase (CRLS1)

Linked pathways:
Glycolysis via Dihydroxyacetone phosphate

References:
PMID 16678169, PMID 21173190, PMID 22409430, PMID 18238778, PMID 16460752, PMID 24549054, PMID 7772607, PMID 14702039, PMID 17974005